682147.3 (emmamglass/bacterialvaginosis_interactions): Glycerophospholipid metabolism
Organism: Gardnerella vaginalis AMD
8 reactions and 7 genes.
The model file names no subsystems; reactions are grouped by the subsystem or pathway that their identifiers have in BiGG, VMH, KEGG or MetaCyc, so a group may be only a fragment of its pathway.
Gene identifiers with a prefix, such as xph:XppCFBP6546_13635, appear to be sequence matches in KEGG and can belong to other species.

1. cardiolipin synthase, EC 2.7.8.-
   2 Phosphatidylglycerol <=> Glycerol + Cardiolipin  (cytosol)
   Genes: xph:XppCFBP6546_13635

2. Cdp-Diacylglycerol:Phosphatidylglycerol 3-Phosphatidyltransferase, EC 2.7.8.-
   CDP-diacylglycerol + Phosphatidylglycerol <=> Cardiolipin + CMP + H+  (cytosol)
   Genes: gva:HMPREF0424_0802

3. Phsophatidyl-L-serine carboxy-lyase, EC 4.1.1.65
   ps_BS + H+ <=> Phosphatidylethanolamine + CO2  (cytosol)
   Genes: tts:Ththe16_1193

4. 1.1.1.8-RXN, EC 1.1.1.94
   NAD + Glycerol-3-phosphate <=> NADH + H+ + Glycerone-phosphate  (cytosol)
   Genes: gva:HMPREF0424_1234

5. Glycerol-3-Phosphate Dehydrogenase (Nad(P)+)-(Nadp), EC 1.1.1.94
   NADP + Glycerol-3-phosphate <=> NADPH + H+ + Glycerone-phosphate  (cytosol)
   Genes: gva:HMPREF0424_1234

6. CTP:phosphatidate cytidyltransferase, EC 2.7.7.41
   CTP + 1,2-diacyl-sn-glycerol 3-phosphate <=> PPi + CDP-diacylglycerol  (cytosol)
   Genes: gva:HMPREF0424_0805

7. CDPdiacylglycerol:sn-glycerol-3-phosphate 3-phosphatidyltransferase, EC 2.7.8.5
   Glycerol-3-phosphate + CDP-diacylglycerol <=> Phosphatidylglycerophosphate + CMP + H+  (cytosol)
   Genes: gva:HMPREF0424_1023 or gva:HMPREF0424_0840

8. CTP:sn-glycerol-3-phosphate cytidylyltransferase, EC 2.7.7.39
   CTP + Glycerol-3-phosphate <=> CDPglycerol + PPi  (cytosol)

Genes: xph:XppCFBP6546_13635, tts:Ththe16_1193, gva:HMPREF0424_0802, gva:HMPREF0424_1023, gva:HMPREF0424_0840, gva:HMPREF0424_1234, gva:HMPREF0424_0805